Fatty acid metabolism - Macrobrachium nipponense (oriental river prawn)
KEGG pathway mnz01212
Organism: Macrobrachium nipponense (oriental river prawn) (Eukaryotes > Animals > other Arthropods > Crustaceans)
Genes are placed on KEGG's reference pathway by orthology. The organism may not use every step.
Class: Pathway map

## Fatty acid biosynthesis, elongation (module M00083, complete in this genome)
(1) Acetyl-[acyl-carrier protein] + Malonyl-[acyl-carrier protein] => Acetoacetyl-[acp]. Acetyl-[acyl-carrier protein] + Malonyl-[acyl-carrier protein] <=> Acetoacetyl-[acp] + CO2 + Acyl-carrier protein (R04355, EC 2.3.1.179, 2.3.1.85). Catalysed by fatty acid synthase, animal type: 135220752; 3-oxoacyl-[acyl-carrier-protein] synthase II: 135227148.
(2) Acetoacetyl-[acp] => (3R)-3-Hydroxybutanoyl-[acyl-carrier protein]. (3R)-3-Hydroxybutanoyl-[acyl-carrier protein] + NADP+ <=> Acetoacetyl-[acp] + NADPH + H+ (R04533, EC 2.3.1.85). Catalysed by fatty acid synthase, animal type: 135220752.
(3) (3R)-3-Hydroxybutanoyl-[acyl-carrier protein] => But-2-enoyl-[acyl-carrier protein]. (3R)-3-Hydroxybutanoyl-[acyl-carrier protein] <=> But-2-enoyl-[acyl-carrier protein] + H2O (R04428, EC 2.3.1.85, 4.2.1.-). Catalysed by fatty acid synthase, animal type: 135220752; 3-hydroxyacyl-thioester dehydratase, animal type: 135214648.
(4) But-2-enoyl-[acyl-carrier protein] => Butyryl-[acp]. Butyryl-[acp] + NADP+ <=> But-2-enoyl-[acyl-carrier protein] + NADPH + H+ (R04430, EC 2.3.1.85). Catalysed by fatty acid synthase, animal type: 135220752.
(5) Butyryl-[acp] + Malonyl-[acyl-carrier protein] => 3-Oxohexanoyl-[acp]. Butyryl-[acp] + Malonyl-[acyl-carrier protein] <=> 3-Oxohexanoyl-[acp] + CO2 + Acyl-carrier protein (R04952, EC 2.3.1.179, 2.3.1.85). Catalysed by fatty acid synthase, animal type: 135220752; 3-oxoacyl-[acyl-carrier-protein] synthase II: 135227148.
(6) 3-Oxohexanoyl-[acp] => (3R)-3-Hydroxyhexanoyl-[acyl-carrier protein]. (3R)-3-Hydroxyhexanoyl-[acyl-carrier protein] + NADP+ <=> 3-Oxohexanoyl-[acp] + NADPH + H+ (R04953, EC 2.3.1.85). Catalysed by fatty acid synthase, animal type: 135220752.
(7) (3R)-3-Hydroxyhexanoyl-[acyl-carrier protein] => trans-Hex-2-enoyl-[acp]. (3R)-3-Hydroxyhexanoyl-[acyl-carrier protein] <=> trans-Hex-2-enoyl-[acp] + H2O (R04954, EC 2.3.1.85, 4.2.1.-). Catalysed by fatty acid synthase, animal type: 135220752; 3-hydroxyacyl-thioester dehydratase, animal type: 135214648.
(8) trans-Hex-2-enoyl-[acp] => Hexanoyl-[acp]. Hexanoyl-[acp] + NADP+ <=> trans-Hex-2-enoyl-[acp] + NADPH + H+ (R04956, EC 2.3.1.85). Catalysed by fatty acid synthase, animal type: 135220752.
(9) Hexanoyl-[acp] + Malonyl-[acyl-carrier protein] => 3-Oxooctanoyl-[acp]. Hexanoyl-[acp] + Malonyl-[acyl-carrier protein] <=> 3-Oxooctanoyl-[acp] + CO2 + Acyl-carrier protein (R04957, EC 2.3.1.179, 2.3.1.85). Catalysed by fatty acid synthase, animal type: 135220752; 3-oxoacyl-[acyl-carrier-protein] synthase II: 135227148.
(10) 3-Oxooctanoyl-[acp] => (3R)-3-Hydroxyoctanoyl-[acyl-carrier protein]. (3R)-3-Hydroxyoctanoyl-[acyl-carrier protein] + NADP+ <=> 3-Oxooctanoyl-[acp] + NADPH + H+ (R04536, EC 2.3.1.85). Catalysed by fatty acid synthase, animal type: 135220752.
(11) (3R)-3-Hydroxyoctanoyl-[acyl-carrier protein] => trans-Oct-2-enoyl-[acp]. (3R)-3-Hydroxyoctanoyl-[acyl-carrier protein] <=> trans-Oct-2-enoyl-[acp] + H2O (R04537, EC 2.3.1.85, 4.2.1.-). Catalysed by fatty acid synthase, animal type: 135220752; 3-hydroxyacyl-thioester dehydratase, animal type: 135214648.
(12) trans-Oct-2-enoyl-[acp] => Octanoyl-[acp]. Octanoyl-[acp] + NADP+ <=> trans-Oct-2-enoyl-[acp] + NADPH + H+ (R04959, EC 2.3.1.85). Catalysed by fatty acid synthase, animal type: 135220752.
(13) Octanoyl-[acp] + Malonyl-[acyl-carrier protein] => 3-Oxodecanoyl-[acp]. Octanoyl-[acp] + Malonyl-[acyl-carrier protein] <=> 3-Oxodecanoyl-[acp] + CO2 + Acyl-carrier protein (R04960, EC 2.3.1.179, 2.3.1.85). Catalysed by fatty acid synthase, animal type: 135220752; 3-oxoacyl-[acyl-carrier-protein] synthase II: 135227148.
(14) 3-Oxodecanoyl-[acp] => (3R)-3-Hydroxydecanoyl-[acyl-carrier protein]. (3R)-3-Hydroxydecanoyl-[acyl-carrier protein] + NADP+ <=> 3-Oxodecanoyl-[acp] + NADPH (R04534, EC 2.3.1.85). Catalysed by fatty acid synthase, animal type: 135220752.
(15) (3R)-3-Hydroxydecanoyl-[acyl-carrier protein] => trans-Dec-2-enoyl-[acp]. (3R)-3-Hydroxydecanoyl-[acyl-carrier protein] <=> trans-Dec-2-enoyl-[acp] + H2O (R04535, EC 2.3.1.85, 4.2.1.-). Catalysed by fatty acid synthase, animal type: 135220752; 3-hydroxyacyl-thioester dehydratase, animal type: 135214648.
(16) trans-Dec-2-enoyl-[acp] => Decanoyl-[acp]. Decanoyl-[acp] + NADP+ <=> trans-Dec-2-enoyl-[acp] + NADPH + H+ (R04962, EC 2.3.1.85). Catalysed by fatty acid synthase, animal type: 135220752.
(17) Decanoyl-[acp] + Malonyl-[acyl-carrier protein] => 3-Oxododecanoyl-[acp]. Decanoyl-[acp] + Malonyl-[acyl-carrier protein] <=> 3-Oxododecanoyl-[acp] + CO2 + Acyl-carrier protein (R04963, EC 2.3.1.179, 2.3.1.85). Catalysed by fatty acid synthase, animal type: 135220752; 3-oxoacyl-[acyl-carrier-protein] synthase II: 135227148.
(18) 3-Oxododecanoyl-[acp] => (3R)-3-Hydroxydodecanoyl-[acyl-carrier protein]. (3R)-3-Hydroxydodecanoyl-[acyl-carrier protein] + NADP+ <=> 3-Oxododecanoyl-[acp] + NADPH + H+ (R04964, EC 2.3.1.85). Catalysed by fatty acid synthase, animal type: 135220752.
(19) (3R)-3-Hydroxydodecanoyl-[acyl-carrier protein] => trans-Dodec-2-enoyl-[acp]. (3R)-3-Hydroxydodecanoyl-[acyl-carrier protein] <=> trans-Dodec-2-enoyl-[acp] + H2O (R04965, EC 2.3.1.85, 4.2.1.-). Catalysed by fatty acid synthase, animal type: 135220752; 3-hydroxyacyl-thioester dehydratase, animal type: 135214648.
(20) trans-Dodec-2-enoyl-[acp] => Dodecanoyl-[acyl-carrier protein]. Dodecanoyl-[acyl-carrier protein] + NADP+ <=> trans-Dodec-2-enoyl-[acp] + NADPH + H+ (R04725, EC 2.3.1.85). Catalysed by fatty acid synthase, animal type: 135220752.
(21) Dodecanoyl-[acyl-carrier protein] + Malonyl-[acyl-carrier protein] => 3-Oxotetradecanoyl-[acp]. Dodecanoyl-[acyl-carrier protein] + Malonyl-[acyl-carrier protein] <=> 3-Oxotetradecanoyl-[acp] + CO2 + Acyl-carrier protein (R04726, EC 2.3.1.179, 2.3.1.85). Catalysed by fatty acid synthase, animal type: 135220752; 3-oxoacyl-[acyl-carrier-protein] synthase II: 135227148.
(22) 3-Oxotetradecanoyl-[acp] => (3R)-3-Hydroxytetradecanoyl-[acyl-carrier protein]. (3R)-3-Hydroxytetradecanoyl-[acyl-carrier protein] + NADP+ <=> 3-Oxotetradecanoyl-[acp] + NADPH + H+ (R04566, EC 2.3.1.85). Catalysed by fatty acid synthase, animal type: 135220752.
(23) (3R)-3-Hydroxytetradecanoyl-[acyl-carrier protein] => trans-Tetradec-2-enoyl-[acp]. (3R)-3-Hydroxytetradecanoyl-[acyl-carrier protein] <=> trans-Tetradec-2-enoyl-[acp] + H2O (R04568, EC 2.3.1.85, 4.2.1.-). Catalysed by fatty acid synthase, animal type: 135220752; 3-hydroxyacyl-thioester dehydratase, animal type: 135214648.
(24) trans-Tetradec-2-enoyl-[acp] => Tetradecanoyl-[acp]. Tetradecanoyl-[acp] + NADP+ <=> trans-Tetradec-2-enoyl-[acp] + NADPH + H+ (R04967, EC 2.3.1.85). Catalysed by fatty acid synthase, animal type: 135220752.
(25) Tetradecanoyl-[acp] + Malonyl-[acyl-carrier protein] => 3-Oxohexadecanoyl-[acp]. Tetradecanoyl-[acp] + Malonyl-[acyl-carrier protein] <=> 3-Oxohexadecanoyl-[acp] + CO2 + Acyl-carrier protein (R04968, EC 2.3.1.179, 2.3.1.85). Catalysed by fatty acid synthase, animal type: 135220752; 3-oxoacyl-[acyl-carrier-protein] synthase II: 135227148.
(26) 3-Oxohexadecanoyl-[acp] => (3R)-3-Hydroxypalmitoyl-[acyl-carrier protein]. (3R)-3-Hydroxypalmitoyl-[acyl-carrier protein] + NADP+ <=> 3-Oxohexadecanoyl-[acp] + NADPH + H+ (R04543, EC 2.3.1.85). Catalysed by fatty acid synthase, animal type: 135220752.
(27) (3R)-3-Hydroxypalmitoyl-[acyl-carrier protein] => trans-Hexadec-2-enoyl-[acp]. (3R)-3-Hydroxypalmitoyl-[acyl-carrier protein] <=> trans-Hexadec-2-enoyl-[acp] + H2O (R04544, EC 2.3.1.85, 4.2.1.-). Catalysed by fatty acid synthase, animal type: 135220752; 3-hydroxyacyl-thioester dehydratase, animal type: 135214648.
(28) trans-Hexadec-2-enoyl-[acp] => Hexadecanoyl-[acp]. Hexadecanoyl-[acp] + NADP+ <=> trans-Hexadec-2-enoyl-[acp] + NADPH + H+ (R04970, EC 2.3.1.85). Catalysed by fatty acid synthase, animal type: 135220752.

## beta-Oxidation (module M00087, complete in this genome)
(1) Palmitoyl-CoA => trans-Hexadec-2-enoyl-CoA. Palmitoyl-CoA + FAD <=> trans-Hexadec-2-enoyl-CoA + FADH2 (R01279, EC 1.3.3.6, 1.3.8.7, 1.3.8.8, 1.3.8.9). Catalysed by acyl-CoA oxidase: 135209180, 135209181, 135211991, 135212067, 135212213; acyl-CoA dehydrogenase: Mcad (135219189); long-chain-acyl-CoA dehydrogenase: 135216427; very long chain acyl-CoA dehydrogenase: Acadvl (135218542).
(2) trans-Hexadec-2-enoyl-CoA <=> (S)-3-Hydroxyhexadecanoyl-CoA. (S)-3-Hydroxyhexadecanoyl-CoA <=> trans-Hexadec-2-enoyl-CoA + H2O (R04738, EC 4.2.1.17). Catalysed by enoyl-CoA hydratase: 135196886; enoyl-CoA hydratase / long-chain 3-hydroxyacyl-CoA dehydrogenase: 135200987, Mtpalpha (135200989).
(3) (S)-3-Hydroxyhexadecanoyl-CoA <=> 3-Oxopalmitoyl-CoA. (S)-3-Hydroxyhexadecanoyl-CoA + NAD+ <=> 3-Oxopalmitoyl-CoA + NADH + H+ (R04737, EC 1.1.1.211, 1.1.1.35). Catalysed by 3-hydroxyacyl-CoA dehydrogenase: 135219087; enoyl-CoA hydratase / long-chain 3-hydroxyacyl-CoA dehydrogenase: 135200987, Mtpalpha.
(4) 3-Oxopalmitoyl-CoA <=> Tetradecanoyl-CoA + Acetyl-CoA. Tetradecanoyl-CoA + Acetyl-CoA <=> CoA + 3-Oxopalmitoyl-CoA (R03991, EC 2.3.1.16). Catalysed by acetyl-CoA acyltransferase 2: yip2 (135198816); acetyl-CoA acyltransferase: Mtpbeta (135219440).
(5) Tetradecanoyl-CoA => trans-Tetradec-2-enoyl-CoA. Tetradecanoyl-CoA + FAD <=> trans-Tetradec-2-enoyl-CoA + FADH2 (R03990, EC 1.3.3.6, 1.3.8.7, 1.3.8.8, 1.3.8.9). Catalysed by acyl-CoA oxidase: 135209180, 135209181, 135211991, 135212067, 135212213; acyl-CoA dehydrogenase: Mcad; long-chain-acyl-CoA dehydrogenase: 135216427; very long chain acyl-CoA dehydrogenase: Acadvl.
(6) trans-Tetradec-2-enoyl-CoA <=> (S)-3-Hydroxytetradecanoyl-CoA. (S)-3-Hydroxytetradecanoyl-CoA <=> trans-Tetradec-2-enoyl-CoA + H2O (R04740, EC 4.2.1.17). Catalysed by enoyl-CoA hydratase: 135196886; enoyl-CoA hydratase / long-chain 3-hydroxyacyl-CoA dehydrogenase: 135200987, Mtpalpha.
(7) (S)-3-Hydroxytetradecanoyl-CoA <=> 3-Oxotetradecanoyl-CoA. (S)-3-Hydroxytetradecanoyl-CoA + NAD+ <=> 3-Oxotetradecanoyl-CoA + NADH (R04739, EC 1.1.1.211, 1.1.1.35). Catalysed by 3-hydroxyacyl-CoA dehydrogenase: 135219087; enoyl-CoA hydratase / long-chain 3-hydroxyacyl-CoA dehydrogenase: 135200987, Mtpalpha.
(8) 3-Oxotetradecanoyl-CoA <=> Lauroyl-CoA + Acetyl-CoA. Lauroyl-CoA + Acetyl-CoA <=> CoA + 3-Oxotetradecanoyl-CoA (R03858, EC 2.3.1.16). Catalysed by acetyl-CoA acyltransferase 2: yip2; acetyl-CoA acyltransferase: Mtpbeta.
(9) Lauroyl-CoA => 2-trans-Dodecenoyl-CoA. Lauroyl-CoA + FAD <=> 2-trans-Dodecenoyl-CoA + FADH2 (R03857, EC 1.3.3.6, 1.3.8.7, 1.3.8.8). Catalysed by acyl-CoA oxidase: 135209180, 135209181, 135211991, 135212067, 135212213; acyl-CoA dehydrogenase: Mcad; long-chain-acyl-CoA dehydrogenase: 135216427.
(10) 2-trans-Dodecenoyl-CoA <=> (S)-3-Hydroxydodecanoyl-CoA. (S)-3-Hydroxydodecanoyl-CoA <=> 2-trans-Dodecenoyl-CoA + H2O (R04170, EC 4.2.1.17). Catalysed by enoyl-CoA hydratase: 135196886; enoyl-CoA hydratase / long-chain 3-hydroxyacyl-CoA dehydrogenase: 135200987, Mtpalpha.
(11) (S)-3-Hydroxydodecanoyl-CoA <=> 3-Oxododecanoyl-CoA. (S)-3-Hydroxydodecanoyl-CoA + NAD+ <=> 3-Oxododecanoyl-CoA + NADH + H+ (R04741, EC 1.1.1.211, 1.1.1.35). Catalysed by 3-hydroxyacyl-CoA dehydrogenase: 135219087; enoyl-CoA hydratase / long-chain 3-hydroxyacyl-CoA dehydrogenase: 135200987, Mtpalpha.
(12) 3-Oxododecanoyl-CoA <=> Decanoyl-CoA + Acetyl-CoA. Decanoyl-CoA + Acetyl-CoA <=> CoA + 3-Oxododecanoyl-CoA (R04742, EC 2.3.1.16). Catalysed by acetyl-CoA acyltransferase 2: yip2; acetyl-CoA acyltransferase: Mtpbeta.
(13) Decanoyl-CoA => trans-Dec-2-enoyl-CoA. Decanoyl-CoA + FAD <=> trans-Dec-2-enoyl-CoA + FADH2 (R04754, EC 1.3.3.6, 1.3.8.7, 1.3.8.8). Catalysed by acyl-CoA oxidase: 135209180, 135209181, 135211991, 135212067, 135212213; acyl-CoA dehydrogenase: Mcad; long-chain-acyl-CoA dehydrogenase: 135216427.
(14) trans-Dec-2-enoyl-CoA <=> (S)-Hydroxydecanoyl-CoA. (S)-Hydroxydecanoyl-CoA <=> trans-Dec-2-enoyl-CoA + H2O (R04744, EC 4.2.1.17). Catalysed by enoyl-CoA hydratase: 135196886; enoyl-CoA hydratase / long-chain 3-hydroxyacyl-CoA dehydrogenase: 135200987, Mtpalpha.
(15) (S)-Hydroxydecanoyl-CoA <=> 3-Oxodecanoyl-CoA. (S)-Hydroxydecanoyl-CoA + NAD+ <=> 3-Oxodecanoyl-CoA + NADH + H+ (R04743, EC 1.1.1.211, 1.1.1.35). Catalysed by 3-hydroxyacyl-CoA dehydrogenase: 135219087; enoyl-CoA hydratase / long-chain 3-hydroxyacyl-CoA dehydrogenase: 135200987, Mtpalpha.
(16) 3-Oxodecanoyl-CoA <=> Octanoyl-CoA + Acetyl-CoA. Octanoyl-CoA + Acetyl-CoA <=> CoA + 3-Oxodecanoyl-CoA (R03778, EC 2.3.1.16). Catalysed by acetyl-CoA acyltransferase 2: yip2; acetyl-CoA acyltransferase: Mtpbeta.
(17) Octanoyl-CoA => trans-Oct-2-enoyl-CoA. Octanoyl-CoA + FAD <=> trans-Oct-2-enoyl-CoA + FADH2 (R03777, EC 1.3.3.6, 1.3.8.7, 1.3.8.8). Catalysed by acyl-CoA oxidase: 135209180, 135209181, 135211991, 135212067, 135212213; acyl-CoA dehydrogenase: Mcad; long-chain-acyl-CoA dehydrogenase: 135216427.
(18) trans-Oct-2-enoyl-CoA <=> (S)-3-Hydroxyoctanoyl-CoA. (S)-3-Hydroxyoctanoyl-CoA <=> trans-Oct-2-enoyl-CoA + H2O (R04746, EC 4.2.1.17). Catalysed by enoyl-CoA hydratase: 135196886; enoyl-CoA hydratase / long-chain 3-hydroxyacyl-CoA dehydrogenase: 135200987, Mtpalpha.
(19) (S)-3-Hydroxyoctanoyl-CoA <=> 3-Oxooctanoyl-CoA. (S)-3-Hydroxyoctanoyl-CoA + NAD+ <=> 3-Oxooctanoyl-CoA + NADH + H+ (R04745, EC 1.1.1.211, 1.1.1.35). Catalysed by 3-hydroxyacyl-CoA dehydrogenase: 135219087; enoyl-CoA hydratase / long-chain 3-hydroxyacyl-CoA dehydrogenase: 135200987, Mtpalpha.
(20) 3-Oxooctanoyl-CoA <=> Hexanoyl-CoA + Acetyl-CoA. Hexanoyl-CoA + Acetyl-CoA <=> CoA + 3-Oxooctanoyl-CoA (R04747, EC 2.3.1.16). Catalysed by acetyl-CoA acyltransferase 2: yip2; acetyl-CoA acyltransferase: Mtpbeta.
(21) Hexanoyl-CoA => trans-Hex-2-enoyl-CoA. Hexanoyl-CoA + FAD <=> trans-Hex-2-enoyl-CoA + FADH2 (R04751, EC 1.3.3.6, 1.3.8.1, 1.3.8.5, 1.3.8.7, 1.3.8.8). Catalysed by acyl-CoA oxidase: 135209180, 135209181, 135211991, 135212067, 135212213; butyryl-CoA dehydrogenase: 135202266, 135202273; acyl-CoA dehydrogenase: Mcad; long-chain-acyl-CoA dehydrogenase: 135216427; short-chain 2-methylacyl-CoA dehydrogenase: 135222446.
(22) trans-Hex-2-enoyl-CoA <=> (S)-Hydroxyhexanoyl-CoA. (S)-Hydroxyhexanoyl-CoA <=> trans-Hex-2-enoyl-CoA + H2O (R04749, EC 4.2.1.17). Catalysed by enoyl-CoA hydratase: 135196886; enoyl-CoA hydratase / long-chain 3-hydroxyacyl-CoA dehydrogenase: 135200987, Mtpalpha.
(23) (S)-Hydroxyhexanoyl-CoA <=> 3-Oxohexanoyl-CoA. (S)-Hydroxyhexanoyl-CoA + NAD+ <=> 3-Oxohexanoyl-CoA + NADH + H+ (R04748, EC 1.1.1.211, 1.1.1.35). Catalysed by 3-hydroxyacyl-CoA dehydrogenase: 135219087; enoyl-CoA hydratase / long-chain 3-hydroxyacyl-CoA dehydrogenase: 135200987, Mtpalpha.
(24) 3-Oxohexanoyl-CoA <=> Butanoyl-CoA + Acetyl-CoA. Acetyl-CoA + Butanoyl-CoA <=> CoA + 3-Oxohexanoyl-CoA (R01177, EC 2.3.1.16, 2.3.1.9). Catalysed by acetyl-CoA C-acetyltransferase: Acat1 (135200876), Acat2 (135216329); acetyl-CoA acyltransferase 2: yip2; acetyl-CoA acyltransferase: Mtpbeta.
(25) Butanoyl-CoA <=> Crotonoyl-CoA. Butanoyl-CoA + FAD <=> FADH2 + Crotonoyl-CoA (R01175, EC 1.3.3.6, 1.3.8.1, 1.3.8.7). Catalysed by acyl-CoA oxidase: 135209180, 135209181, 135211991, 135212067, 135212213; butyryl-CoA dehydrogenase: 135202266, 135202273; acyl-CoA dehydrogenase: Mcad; short-chain 2-methylacyl-CoA dehydrogenase: 135222446.
(26) Crotonoyl-CoA <=> (S)-3-Hydroxybutanoyl-CoA. (S)-3-Hydroxybutanoyl-CoA <=> Crotonoyl-CoA + H2O (R03026, EC 4.2.1.17). Catalysed by enoyl-CoA hydratase: 135196886; enoyl-CoA hydratase / long-chain 3-hydroxyacyl-CoA dehydrogenase: 135200987, Mtpalpha.
(27) (S)-3-Hydroxybutanoyl-CoA <=> Acetoacetyl-CoA. (S)-3-Hydroxybutanoyl-CoA + NAD+ <=> Acetoacetyl-CoA + NADH + H+ (R01975, EC 1.1.1.35). Catalysed by 3-hydroxyacyl-CoA dehydrogenase: 135219087.
(28) Acetoacetyl-CoA <=> Acetyl-CoA. 2 Acetyl-CoA <=> CoA + Acetoacetyl-CoA (R00238, EC 2.3.1.16, 2.3.1.9). Catalysed by acetyl-CoA C-acetyltransferase: Acat1, Acat2; acetyl-CoA acyltransferase 2: yip2; acetyl-CoA acyltransferase: Mtpbeta.

## beta-Oxidation, peroxisome, VLCFA (module M00861, complete in this genome)
(1) (6Z,9Z,12Z,15Z,18Z,21Z)-Tetracosahexaenoyl-CoA => (2E,6Z,9Z,12Z,15Z,18Z,21Z)-Tetracosaheptaenoyl-CoA. (6Z,9Z,12Z,15Z,18Z,21Z)-Tetracosahexaenoyl-CoA + Oxygen <=> (2E,6Z,9Z,12Z,15Z,18Z,21Z)-Tetracosaheptaenoyl-CoA + Hydrogen peroxide (R07934, EC 1.3.3.6). Catalysed by acyl-CoA oxidase: 135209180, 135209181, 135211991, 135212067, 135212213.
(2) (2E,6Z,9Z,12Z,15Z,18Z,21Z)-Tetracosaheptaenoyl-CoA => (3R,6Z,9Z,12Z,15Z,18Z,21Z)-3-Hydroxytetracosahexaenoyl-CoA. (3R,6Z,9Z,12Z,15Z,18Z,21Z)-3-Hydroxytetracosahexaenoyl-CoA <=> (2E,6Z,9Z,12Z,15Z,18Z,21Z)-Tetracosaheptaenoyl-CoA + H2O (R07935, EC 4.2.1.119). Catalysed by (3R)-3-hydroxyacyl-CoA dehydrogenase / 3a,7a,12a-trihydroxy-5b-cholest-24-enoyl-CoA hydratase / enoyl-CoA hydratase 2: 135206760.
(3) (3R,6Z,9Z,12Z,15Z,18Z,21Z)-3-Hydroxytetracosahexaenoyl-CoA => (6Z,9Z,12Z,15Z,18Z,21Z)-3-Oxotetracosahexaenoyl-CoA. (3R,6Z,9Z,12Z,15Z,18Z,21Z)-3-Hydroxytetracosahexaenoyl-CoA + NAD+ <=> (6Z,9Z,12Z,15Z,18Z,21Z)-3-Oxotetracosahexaenoyl-CoA + NADH + H+ (R07936, EC 1.1.1.-). Catalysed by (3R)-3-hydroxyacyl-CoA dehydrogenase / 3a,7a,12a-trihydroxy-5b-cholest-24-enoyl-CoA hydratase / enoyl-CoA hydratase 2: 135206760.
(4) (6Z,9Z,12Z,15Z,18Z,21Z)-3-Oxotetracosahexaenoyl-CoA => (4Z,7Z,10Z,13Z,16Z,19Z)-Docosahexaenoyl-CoA. (4Z,7Z,10Z,13Z,16Z,19Z)-Docosahexaenoyl-CoA + Acetyl-CoA <=> CoA + (6Z,9Z,12Z,15Z,18Z,21Z)-3-Oxotetracosahexaenoyl-CoA (R07937, EC 2.3.1.176). Catalysed by sterol carrier protein 2: 135212140.
(5) New starting compound: (6Z,9Z,12Z,15Z,18Z)-Tetracosapentaenoyl-CoA => (2E,6Z,9Z,12Z,15Z,18Z)-Tetracosahexaenoyl-CoA. (6Z,9Z,12Z,15Z,18Z)-Tetracosapentaenoyl-CoA + Oxygen <=> (2E,6Z,9Z,12Z,15Z,18Z)-Tetracosahexaenoyl-CoA + Hydrogen peroxide (R07950, EC 1.3.3.6). Catalysed by acyl-CoA oxidase: 135209180, 135209181, 135211991, 135212067, 135212213.
(6) (2E,6Z,9Z,12Z,15Z,18Z)-Tetracosahexaenoyl-CoA => (3R,6Z,9Z,12Z,15Z,18Z)-3-Hydroxytetracosapentaenoyl-CoA. (3R,6Z,9Z,12Z,15Z,18Z)-3-Hydroxytetracosapentaenoyl-CoA <=> (2E,6Z,9Z,12Z,15Z,18Z)-Tetracosahexaenoyl-CoA + H2O (R07951, EC 4.2.1.119). Catalysed by (3R)-3-hydroxyacyl-CoA dehydrogenase / 3a,7a,12a-trihydroxy-5b-cholest-24-enoyl-CoA hydratase / enoyl-CoA hydratase 2: 135206760.
(7) (3R,6Z,9Z,12Z,15Z,18Z)-3-Hydroxytetracosapentaenoyl-CoA => (6Z,9Z,12Z,15Z,18Z)-3-Oxotetracosapentaenoyl-CoA. (3R,6Z,9Z,12Z,15Z,18Z)-3-Hydroxytetracosapentaenoyl-CoA + NAD+ <=> (6Z,9Z,12Z,15Z,18Z)-3-Oxotetracosapentaenoyl-CoA + NADH + H+ (R07952, EC 1.1.1.-). Catalysed by (3R)-3-hydroxyacyl-CoA dehydrogenase / 3a,7a,12a-trihydroxy-5b-cholest-24-enoyl-CoA hydratase / enoyl-CoA hydratase 2: 135206760.
(8) (6Z,9Z,12Z,15Z,18Z)-3-Oxotetracosapentaenoyl-CoA => (4Z,7Z,10Z,13Z,16Z)-Docosapentaenoyl-CoA. (4Z,7Z,10Z,13Z,16Z)-Docosapentaenoyl-CoA + Acetyl-CoA <=> CoA + (6Z,9Z,12Z,15Z,18Z)-3-Oxotetracosapentaenoyl-CoA (R07953, EC 2.3.1.176). Catalysed by sterol carrier protein 2: 135212140.

## Fatty acid biosynthesis, initiation (module M00082, complete in this genome)
(1) Acetyl-CoA => Malonyl-CoA. ATP + Acetyl-CoA + HCO3- <=> ADP + Orthophosphate + Malonyl-CoA (R00742, EC 6.4.1.2). Catalysed by acetyl-CoA carboxylase / biotin carboxylase 1: ACC (135207998).
(2) Malonyl-CoA => Malonyl-[acyl-carrier protein]. Malonyl-CoA + Acyl-carrier protein <=> CoA + Malonyl-[acyl-carrier protein] (R01626, EC 2.3.1.39, 2.3.1.85). Catalysed by [acyl-carrier-protein] S-malonyltransferase: beg (135195817); fatty acid synthase, animal type: 135220752.
(3) From the substrate of step 1: Acetyl-CoA => Acetyl-[acyl-carrier protein]. Acetyl-CoA + Acyl-carrier protein <=> CoA + Acetyl-[acyl-carrier protein] (R01624, EC 2.3.1.85). Catalysed by fatty acid synthase, animal type: 135220752.
(4) Acetyl-[acyl-carrier protein] + Malonyl-[acyl-carrier protein] => Acetoacetyl-[acp]. Reaction R04355 (135220752, 135227148), as in step 1 of module M00083.

## Further reactions
  Hexadecanoic acid => Palmitoyl-CoA. ATP + Hexadecanoic acid + CoA <=> AMP + Palmitoyl-CoA + Diphosphate (R01280, EC 6.2.1.3). Catalysed by long-chain-fatty-acid---CoA ligase: 135202925, 135204825, 135213525, 135224614; long-chain-fatty-acid---CoA ligase: 135200183, 135200185, 135200186, 135204631, 135205646, 135216046, 135218008.
  Hexadecanoyl-[acp] => Hexadecanoic acid. Hexadecanoyl-[acp] + H2O <=> Acyl-carrier protein + Hexadecanoic acid (R01706, EC 2.3.1.85). Catalysed by fatty acid synthase, animal type: 135220752.
  Hexadecanoyl-[acp] => 3-Oxostearoyl-[acp]. Hexadecanoyl-[acp] + Malonyl-[acyl-carrier protein] <=> 3-Oxostearoyl-[acp] + Acyl-carrier protein + CO2 (R07762, EC 2.3.1.179, 2.3.1.199). Catalysed by 3-oxoacyl-[acyl-carrier-protein] synthase II: 135227148; elongation of very long chain fatty acids protein 6: Baldspot (135221964).
  Palmitoyl-CoA => Hexadecanoic acid. Palmitoyl-CoA + H2O <=> CoA + Hexadecanoic acid (R01274, EC 3.1.2.22). Catalysed by palmitoyl-protein thioesterase: Ppt2 (135196348), Ppt1 (135205793), 135224185, 135225668.
  Palmitoyl-CoA => 3-Oxostearoyl-CoA. Malonyl-CoA + Palmitoyl-CoA <=> 3-Oxostearoyl-CoA + CoA + CO2 (R07758, EC 2.3.1.199). Catalysed by elongation of very long chain fatty acids protein 6: Baldspot.
  3-Oxostearoyl-CoA => 3-Hydroxyoctadecanoyl-CoA. 3-Oxostearoyl-CoA + NADPH + H+ <=> 3-Hydroxyoctadecanoyl-CoA + NADP+ (R07759, EC 1.1.1.330). Catalysed by 17beta-estradiol 17-dehydrogenase / very-long-chain 3-oxoacyl-CoA reductase: spidey (135214816).
  3-Hydroxyoctadecanoyl-CoA => (2E)-Octadecenoyl-CoA. 3-Hydroxyoctadecanoyl-CoA <=> (2E)-Octadecenoyl-CoA + H2O (R07760, EC 4.2.1.134). Catalysed by very-long-chain (3R)-3-hydroxyacyl-CoA dehydratase: Hacd2 (135200977), Hacd1 (135208724).
  (2E)-Octadecenoyl-CoA => Stearoyl-CoA. (2E)-Octadecenoyl-CoA + NADPH + H+ <=> Stearoyl-CoA + NADP+ (R07761, EC 1.3.1.93). Catalysed by very-long-chain enoyl-CoA reductase: Sc2 (135206902).
  Links Stearoyl-CoA and Oleoyl-CoA. Stearoyl-CoA + 2 Ferrocytochrome b5 + Oxygen + 2 H+ <=> Oleoyl-CoA + 2 Ferricytochrome b5 + 2 H2O (R02222, EC 1.14.19.1). Catalysed by stearoyl-CoA desaturase (Delta-9 desaturase): 135217443.
  L-Palmitoylcarnitine => Palmitoyl-CoA. Palmitoyl-CoA + L-Carnitine <=> CoA + L-Palmitoylcarnitine (R01923, EC 2.3.1.21). Catalysed by carnitine O-palmitoyltransferase 1, liver isoform: 135216048, whd (135220658); carnitine O-palmitoyltransferase 2: 135209692.
  Malonate => Malonyl-CoA. ATP + Malonate + CoA <=> AMP + Diphosphate + Malonyl-CoA (R12300, EC 6.2.1.76, 6.2.1.-). Catalysed by malonyl-CoA/methylmalonyl-CoA synthetase: 135222580.

## Other genes on the map
  135218309: very long chain fatty acid elongase 4-like isoform X1 [K10249; EC 2.3.1.199]
  135218434: elongation of very long chain fatty acids protein 7 [K10250; EC 2.3.1.199]
  135219958: (3R)-3-hydroxyacyl-CoA dehydrogenase-like [K13370; EC 1.1.1.62, 1.1.1.239]
  135222626: (3R)-3-hydroxyacyl-CoA dehydrogenase-like [K13370; EC 1.1.1.62, 1.1.1.239]
  135226416: estradiol 17-beta-dehydrogenase 8-like [K13370; EC 1.1.1.62, 1.1.1.239]

## Modules complete in this genome
  beta-Oxidation, acyl-CoA synthesis (M00086)
  Fatty acid elongation in endoplasmic reticulum (M00415)
  Fatty acid biosynthesis, initiation (M00082)
  Fatty acid biosynthesis, elongation (M00083)
  beta-Oxidation (M00087)
  beta-Oxidation, peroxisome, VLCFA (M00861)
